2014_05_05_model (marichards/methanococcus): Folate biosynthesis
Organism: Methanococcus maripaludis S2
7 reactions and 3 genes.
The model file names no subsystems; reactions are grouped by the subsystem or pathway that their identifiers have in BiGG, VMH, KEGG or MetaCyc, so a group may be only a fragment of its pathway.

1. GTP 7,8-8,9-dihydrolase, EC 3.5.4.16
   H2O + GTP → Formamidopyrimidine_nucleoside_triphosphate  (cytosol)
   Genes: fig|267377.1.peg.34

2. Formamidopyrimidine nucleoside triphosphate 7,8-8,9-dihydrolase, EC 3.5.4.16
   H2O + Formamidopyrimidine_nucleoside_triphosphate ⇌ H + 2_5-Diaminopyrimidine_nucleoside_triphosphate + Formate  (cytosol)
   Genes: fig|267377.1.peg.34

3. GTP 7,8-8,9-dihydrolase, EC 3.5.4.16
   2_5-Diaminopyrimidine_nucleoside_triphosphate ⇌ 2_5-Diamino-6-5'-triphosphoryl-3'_4'-trihydroxy-2'-oxopentyl-_amino-4-oxopyrimidine  (cytosol)
   Genes: fig|267377.1.peg.34

4. 2-Amino-4-hydroxy-6-(erythro-1,2,3-trihydroxypropyl), EC 3.5.4.16
   2_5-Diamino-6-5'-triphosphoryl-3'_4'-trihydroxy-2'-oxopentyl-_amino-4-oxopyrimidine → H2O + 7_8-Dihydroneopterin_3'-triphosphate  (cytosol)
   Genes: fig|267377.1.peg.34

5. NADH:6,7-dihydropteridine oxidoreductase, EC 1.5.1.34, 1.6.99.7
   H + NADH + Dihydrobiopterin ⇌ NAD + Tetrahydrobiopterin  (cytosol)
   Genes: fig|267377.1.peg.1553

6. NADPH:6,7-dihydropteridine oxidoreductase, EC 1.5.1.34
   H + NADPH + Dihydrobiopterin ⇌ NADP + Tetrahydrobiopterin  (cytosol)
   Genes: fig|267377.1.peg.1553

7. chorismate:L-glutamine aminotransferase, EC 2.6.1.85
   L-Glutamine + Chorismate ⇌ L-Glutamate + ADC  (cytosol)
   Genes: fig|267377.1.peg.1005